# Amino Sugar and Nucleotide Sugar Metabolism II (SMP0449231)

Organism: Helicobacter pylori J99
Category: Metabolite Pathway / Metabolic
Propagated by homology from SMP0000906

## Description
The synthesis of amino sugars and nucleotide sugars starts with the phosphorylation of N-Acetylmuramic acid (MurNac) through its transport from the periplasmic space to the cytoplasm. Once in the cytoplasm, MurNac and water undergo a reversible reaction through a N-acetylmuramic acid 6-phosphate etherase, producing a D-lactic acid and N-Acetyl-D-Glucosamine 6-phosphate. This latter compound can also be introduced into the cytoplasm through a phosphorylating PTS permase in the inner membrane that allows for the transport of N-Acetyl-D-glucosamine from the periplasmic space. N-Acetyl-D-Glucosamine 6-phosphate can also be obtained from chitin dependent reactions. Chitin is hydrated through a bifunctional chitinase to produce chitobiose. This in turn gets hydrated by a beta-hexosaminidase to produce N-acetyl-D-glucosamine. The latter undergoes an atp dependent phosphorylation leading to the production of N-Acetyl-D-Glucosamine 6-phosphate. N-Acetyl-D-Glucosamine 6-phosphate is then be deacetylated in order to produce Glucosamine 6-phosphate through a N-acetylglucosamine-6-phosphate deacetylase. This compound can either be isomerized or deaminated into Beta-D-fructofuranose 6-phosphate through a glucosamine-fructose-6-phosphate aminotransferase and a glucosamine-6-phosphate deaminase respectively. Glucosamine 6-phosphate undergoes a reversible reaction to glucosamine 1 phosphate through a phosphoglucosamine mutase. This compound is then acetylated through a bifunctional protein glmU to produce a N-Acetyl glucosamine 1-phosphate. N-Acetyl glucosamine 1-phosphate enters the nucleotide sugar synthesis by reacting with UTP and hydrogen ion through a bifunctional protein glmU releasing pyrophosphate and a Uridine diphosphate-N-acetylglucosamine.This compound can either be isomerized into a UDP-N-acetyl-D-mannosamine or undergo a reaction with phosphoenolpyruvic acid through UDP-N-acetylglucosamine 1-carboxyvinyltransferase releasing a phosphate and a UDP-N-Acetyl-alpha-D-glucosamine-enolpyruvate. UDP-N-acetyl-D-mannosamine undergoes a NAD dependent dehydrogenation through a UDP-N-acetyl-D-mannosamine dehydrogenase, releasing NADH, a hydrogen ion and a UDP-N-Acetyl-alpha-D-mannosaminuronate, This compound is then used in the production of enterobacterial common antigens. UDP-N-Acetyl-alpha-D-glucosamine-enolpyruvate is reduced through a NADPH dependent UDP-N-acetylenolpyruvoylglucosamine reductase, releasing a NADP and a UDP-N-acetyl-alpha-D-muramate. This compound is involved in the D-glutamine and D-glutamate metabolism.